Cysteine and methionine metabolism in Escherichia coli O157:H7 str. Sakai
Subsystem of KBase model GCF_000008865.1, a genome-scale metabolic model of Escherichia coli O157:H7 str. Sakai. It holds 15 reactions and 15 genes.
The model file names no subsystems; reactions are grouped by the subsystem or pathway that their identifiers have in BiGG, VMH, KEGG or MetaCyc, so a group may be only a fragment of its pathway.

- Acetyl-CoA + L-Serine => CoA + O-Acetyl-L-serine in the cytosol. acetyl-CoA:L-serine O-acetyltransferase (EC 2.3.1.30), encoded by cysE [ECs4485] and ECs_2638 [ECs2638]. KEGG R00586.
- H2S + O-Acetyl-L-serine => Acetate + L-Cysteine in the cytosol. O3-acetyl-L-serine:hydrogen-sulfide 2-amino-2-carboxyethyltransferase (EC 2.5.1.47, 2.5.1.65), encoded by cysK [ECs3286] or cysM [ECs3292]. KEGG R00897.
- L-Cysteine + O-Acetyl-L-homoserine <=> Acetate + H+ + Cystathionine in the cytosol. O-Acetyl-L-homoserine succinate-lyase (adding cysteine) (EC 2.5.1.48), encoded by metB [ECs4868]. KEGG R03217.
- H2O + L-Cysteine => NH3 + Pyruvate + H+ + H2S in the cytosol. L-Cysteine hydrogen-sulfide-lyase (deaminating; pyruvate-forming) (EC 4.1.99.1, 4.4.1.1, 4.4.1.28), encoded by metC [ECs3892]. KEGG R00782.
- Homocysteine + 5-Methyltetrahydropteroyltri-L-glutamate <=> L-Methionine + Tetrahydropteroyltri-L-glutamate in the cytosol. 5-Methyltetrahydropteroyltri-L-glutamate:L-homocysteine S-methyltransferase (EC 2.1.1.14), encoded by metE [ECs4759]. KEGG R04405.
- H2O + ATP + L-Methionine => Phosphate + PPi + S-Adenosyl-L-methionine + H+ in the cytosol. ATP:L-methionine S-adenosyltransferase (EC 2.5.1.6), encoded by metK [ECs3818]. KEGG R00177.
- S-Adenosyl-L-methionine + H+ => CO2 + S-Adenosylmethioninamine in the cytosol. S-adenosyl-L-methionine carboxy-lyase [(5-deoxy-5-adenosyl)(3-aminopropyl)methylsulfonium-forming] (EC 4.1.1.50), encoded by speD [ECs0124]. KEGG R00178.
- Putrescine + S-Adenosylmethioninamine => H+ + 5-Methylthioadenosine + Spermidine in the cytosol. S-Adenosylmethioninamine:putrescine 3-aminopropyltransferase (EC 2.5.1.16), encoded by speE [ECs0125]. KEGG R01920.
- H2O + 5-Methylthioadenosine <=> Adenine + 5-Methylthio-D-ribose in the cytosol. Methylthioadenosine methylthioribohydrolase (EC 3.2.2.16, 3.2.2.9), encoded by mtn [ECs0163]. KEGG R01401.
- H2O + S-Adenosyl-homocysteine <=> Adenine + S-Ribosylhomocysteine in the cytosol. S-Adenosyl-L-homocysteine homocysteinylribohydrolase (EC 3.2.2.9), encoded by mtn [ECs0163]. KEGG R00194.
- H2O + L-Methionine + trdox <=> L-Methionine S-oxide + trdrd in the cytosol. L-methionine:oxidized-thioredoxin S-oxidoreductase (EC 1.8.4.13, 1.8.4.14), encoded by msrA [ECs5197]. KEGG R02025.
- L-Glutamate + 4-methylthio 2-oxobutyrate <=> 2-Oxoglutarate + L-Methionine in the cytosol. 2-keto-4-methylthiobutyrate transamination (EC 2.6.1.5, 2.6.1.57), encoded by ybdL [ECs0639]. KEGG R07396.
- Homocysteine + 5-Methyltetrahydrofolate <=> L-Methionine + Tetrahydrofolate in the cytosol. 5-Methyltetrahydrofolate:L-homocysteine S-methyltransferase (EC 2.1.1.13), encoded by metH [ECs4937]. KEGG R00946.
- Succinyl-CoA + L-Homoserine => CoA + O-Succinyl-L-homoserine in the cytosol. Succinyl-CoA:L-homoserine O-succinyltransferase (EC 2.3.1.46), encoded by metA [ECs4931]. KEGG R01777.
- H2O + O-Succinyl-L-homoserine => NH3 + Succinate + H+ + 2-Oxobutyrate in the cytosol. O-Succinyl-L-homoserine succinate-lyase (deaminating; 2-oxobutanoate-forming) (EC 2.5.1.48, 4.3.1.-), encoded by metB [ECs4868]. KEGG R00999.

Genes: cysE, ECs_2638, mtn, cysK, cysM, metE, metC, metK, metB, msrA, ybdL, metH, speE, metA, speD